One subsystem of panAcinetobacter_radioresistens (opencobra/cobratoolbox), a genome-scale metabolic model of an organism or community that the file does not name: 6 reactions and 8 genes.

reaction | equation | compartment | EC | gene rule | PMID
Adenosine phosphosulfate reductase (Menaquinol) | Menaquinol 8 + Phosphoadenosine phosphosulfate -> 2 H+ + Menaquinone 8 + adenosine 3,5-bismonophosphate(4-) + Sulfite | cytosol | - | 1217674.3.peg.948 | -
sulfite reductase (NADPH2) | 3 H2O + Hydrogen sulfide + 3 NADP+ <-> 5 H+ + 3 NADPH + Sulfite | cytosol | 1.8.1.2 | g.31202.CDS.1847 and unknown gene | -
Sulfate adenyltransferase | ATP + GTP + H2O + sulfate -> 5-adenylyl sulfate(2-) + GDP + phosphate + Diphosphate | cytosol | 2.7.7.4 | 1217674.3.peg.2325 or 1217674.3.peg.2326 | -
FMN-dependent monooxygenase taurine | Reduced FMN + O2 + Taurine -> Aminoacetaldehyde + FMN + H2O + H+ + Sulfite | cytosol | - | g.31202.CDS.961 | -
AMP,sulfite:thioredoxin-disulfide oxidoreductase(adenosine-5-phosphosulfate-forming) | H2O + Phosphoadenosine phosphosulfate + Reduced thioredoxin -> AMP + 2 H+ + phosphate + Sulfite + Oxidized thioredoxin | cytosol | - | g.31202.CDS.1702 and g.31202.CDS.1702 | -
Thioredoxin reductase (EC 1.8.1.9) | H+ + NADPH + Oxidized thioredoxin <-> NADP+ + Reduced thioredoxin | cytosol | - | g.31202.CDS.2604 or g.31202.CDS.1949 | -

Subsystem: Sulfur metabolism